Lipids in Rhodopseudomonas palustris HaA2
Subsystem of EMBL GEMs Rhodopseudomonas palustris HaA2, a genome-scale metabolic model of Rhodopseudomonas palustris HaA2. It holds 5 reactions and 3 genes.
The model file names no subsystems; reactions are grouped by the subsystem or pathway that their identifiers have in BiGG, VMH, KEGG or MetaCyc, so a group may be only a fragment of its pathway.

1. Acetyl CoA C acyltransferase  decanoyl CoA (ACACT5r_1), EC 2.3.1.16
   Acetyl-CoA + Decanoyl CoA ⇌ 3-Oxododecanoyl-CoA + CoA  (cytosol)
   Genes: WP_011440578.1

2. Acetyl CoA C acyltransferase  dodecanoyl CoA (ACACT6r_1)
   Acetyl-CoA + Dodecanoyl CoA n C120CoA ⇌ 3-Oxotetradecanoyl-CoA + CoA  (cytosol)
   Genes: WP_011440578.1

3. Acyl CoA dehydrogenase  2 methylbutnoyl CoA (ACOAD20), EC 1.3.99.2
   O2 + 2 2-Methylbutanoyl-CoA → 2 H2O + 2 Trans-2-Methylbut-2-enoyl-CoA  (cytosol)
   Genes: WP_011439596.1 or WP_085978156.1

4. Acyl CoA dehydrogenase  decanoyl CoA (ACOAD4_1), EC 1.1.1, 1.3.99.3
   NAD+ + Decanoyl CoA ⇌ Trans-Dec-2-enoyl-CoA + H+ + NADH  (cytosol)
   Genes: WP_085978156.1

5. Acyl CoA dehydrogenase  dodecanoyl CoA (ACOAD5_1)
   NAD+ + Dodecanoyl CoA n C120CoA ⇌ H+ + NADH + Trans Dodec 2 enoyl CoA  (cytosol)
   Genes: WP_085978156.1

Genes: WP_011440578.1, WP_011439596.1, WP_085978156.1